One subsystem of Path2Models BMID000000141222, a genome-scale metabolic model of Geobacillus sp. (strain Y412MC61): 1 reaction and 1 gene.
The model assigns no subsystems; reactions are grouped by the KEGG pathway of their KEGG reaction, so a group may be only a fragment of its pathway. Arrows are two-way because the pipeline did not curate directions.

1. acetyl-CoA:demethylphosphinothricin N-acetyltransferase, EC 2.3.1.-
   H(+) + CoA + N-acetyl demethylphosphinothricin <=> acetyl-CoA(4-) + demethyl-phosphinothricin  (intracellular)
   Genes: GYMC61_2997
   KEGG R08871

Subsystem: Phosphonate and phosphinate metabolism